Generated by homology with MetaCyc database (JunGeng/Microbiota-D3): purine nucleobases degradation II (anaerobic)
Organism: Dorea formicigenerans ATCC 27755
7 reactions and 12 genes.

1. serine hydroxymethyltransferase;5,10-methylenetetrahydrofolate:glycine hydroxymethyltransferase (GLYOHMETRANS-RXN), EC 2.1.2.1
   L-serine + H4PteGlun <-> glycine + (-)CH2H4folate + H2O  (system)
   Genes: glyA [WP_005331643.1] or NQ560_RS00190 [WP_040015547.1]

2. NADP-dependent methylene tetrahydrofolate dehydrogenase;NADP+-dependent methylenetetrahydrofolate dehydrogenase;NADP-dependent methylenetetrahydrofolate dehydrogenase;5,10-methylenetetrahydrofolate:NADP+ oxidoreductase (METHYLENETHFDEHYDROG-NADP-RXN), EC 1.5.1.5
   (-)CH2H4folate + NADP+ <-> 5-10-METHENYL-THF-GLU-N + NADPH  (system)
   Genes: NQ560_RS10105 [WP_040015554.1]

3. methenyl tetrahydrofolate cyclohydrolase;methenyltetrahydrofolate cyclohydrolase;5,10-methenyltetrahydrofolate 5-hydrolase (decyclizing);5,10-methenyl-tetrahydropteroyl-[gamma-Glu] 5-hydrolase (decyclizing) (METHENYLTHFCYCLOHYDRO-RXN), EC 3.5.4.9
   5-10-METHENYL-THF-GLU-N + H2O <-> FORMYL-THF-GLU-N + H+  (system)
   Genes: NQ560_RS10105 [WP_040015554.1] or NQ560_RS10110 [WP_105308917.1]

4. 2-iminopropanoate deaminase (RXN-15127), EC 3.5.99.10
   2-iminopropanoate + H2O -> ammonium + pyruvate  (system)
   Genes: NQ560_RS07175 [WP_040015462.1]

5. pyruvate synthase;pyruvate:ferredoxin oxidoreductase;pyruvate ferredoxin oxidoreductase;pyruvate-ferredoxin oxidoreductase (PYRUFLAVREDUCT-RXN), EC 1.2.7.1
   coenzyme A + 2 Oxidized-ferredoxins + pyruvate <-> acetyl-CoA + CO2 + H+ + 2 Reduced-ferredoxins  (system)
   Genes: NQ560_RS04055 [WP_005330552.1] or porA [WP_005330570.1] or NQ560_RS04070 [WP_005330572.1] or nifJ [WP_005334321.1]

6. phosphate acetyltransferase;phosphotransacetylase (PHOSACETYLTRANS-RXN), EC 2.3.1.8
   acetyl-CoA + phosphate <-> acetyl phosphate + coenzyme A  (system)
   Genes: pduL [WP_005330573.1] or pta [WP_005332595.1]

7. acetate kinase (ACETATEKIN-RXN), EC 2.7.2.1
   acetate + ATP <-> acetyl phosphate + ADP  (system)
   Genes: NQ560_RS08035 [WP_005332597.1]